Glycolysis / Gluconeogenesis in an organism or community that the file does not name
Subsystem of ModelinRefCondition (bgoli/cbmpy-dev), a genome-scale metabolic model of an organism or community that the file does not name. It holds 22 reactions.
The model file names no subsystems; reactions are grouped by the subsystem or pathway that their identifiers have in BiGG, VMH, KEGG or MetaCyc, so a group may be only a fragment of its pathway.

1. Glucokinase
   ATP + D-Glucose => ADP + H+ + D-Glucose 6-phosphate  (cytosol)

2. enolase, EC 4.2.1.11
   D-Glycerate 2-phosphate <=> H2O + Phosphoenolpyruvate  (cytosol)

3. pyruvate kinase, EC 2.7.1.40
   ADP + H+ + Phosphoenolpyruvate => ATP + Pyruvate  (cytosol)

4. pyruvate dehydrogenase, EC 1.2.1, 1.2.1.51, 1.2.4.1
   NAD+ + CoA + Pyruvate => NADH + CO2 + Acetyl-CoA  (cytosol)

5. phosphoenolpyruvate synthase, EC 2.7.9.2
   ATP + H2O + Pyruvate => 2 H+ + Phosphate + AMP + Phosphoenolpyruvate  (cytosol)

6. Pyruvate-ferredoxin oxidoreductase, EC 1.2.7.1, 1.2.7.11
   CoA + Pyruvate + 2 Oxidized ferredoxin => H+ + CO2 + Acetyl-CoA + 2 Reduced ferredoxin  (cytosol)

7. phosphoglycerate mutase, EC 5.4.2.1, 5.4.2.11, 5.4.2.12
   D-Glycerate 2-phosphate <=> 3-Phospho-D-glycerate  (cytosol)

8. phosphoglycerate kinase, EC 2.7.2.3
   ATP + 3-Phospho-D-glycerate <=> ADP + 3-Phospho-D-glyceroyl phosphate  (cytosol)

9. glyceraldehyde-3-phosphate dehydrogenase (NAD(P)+) (phosphorylating), EC 1.2.1.13, 1.2.1.59
   H+ + NADPH + 3-Phospho-D-glyceroyl phosphate => NADP+ + Phosphate + Glyceraldehyde 3-phosphate  (cytosol)

10. triose-phosphate isomerase, EC 5.3.1.1
   Dihydroxyacetone phosphate <=> Glyceraldehyde 3-phosphate  (cytosol)

11. fructose-bisphosphate aldolase, EC 4.1.2.13
   D-Fructose 1,6-bisphosphate <=> Glyceraldehyde 3-phosphate + Dihydroxyacetone phosphate  (cytosol)

12. Diphosphoglyceromutase, EC 5.4.2.4
   3-Phospho-D-glyceroyl phosphate <=> H+ + 2,3-Disphospho-D-glycerate  (cytosol)

13. hexokinase (D-glucose_ATP), EC 2.7.1.1, 2.7.1.2
   ATP + D-Glucose => ADP + D-Glucose 6-phosphate + H+  (cytosol)

14. Glucose-6-phosphate isomerase, EC 5.3.1.9
   D-Glucose 6-phosphate <=> D-Fructose 6-phosphate  (cytosol)

15. Phosphofructokinase, EC 2.7.1.11
   ATP + D-Fructose 6-phosphate => ADP + H+ + D-Fructose 1,6-bisphosphate  (cytosol)

16. fructose-bisphosphatase, EC 3.1.3.11
   H2O + D-Fructose 1,6-bisphosphate => Phosphate + D-Fructose 6-phosphate  (cytosol)

17. alcohol dehydrogenase (ethanol, NADP), EC 1.1.1.1, 1.1.1.184, 1.1.1.2
   NADP+ + Ethanol <=> H+ + NADPH + Acetaldehyde  (cytosol)

18. glycogen phosphorylase
   Phosphate + Glycogen => D-Glucose 1-phosphate  (cytosol)

19. glucose-1-phosphate adenylyltransferase, EC 2.7.7.27
   ATP + H+ + D-Glucose 1-phosphate => Diphosphate + ADPglucose  (cytosol)

20. glycogen synthase (ADPGlc), EC 2.4.1.21
   ADPglucose => ADP + H+ + Glycogen  (cytosol)

21. 1,4-alpha-glucan branching enzyme (glycogen -> bglycogen), EC 2.4.1.18
   Glycogen => branching glycogen  (cytosol)

22. glycogen phosphorylase, EC 2.4.1.1
   Phosphate + branching glycogen => D-Glucose 1-phosphate  (cytosol)